Transport, extracellular in Anaerofustis stercorihominis DSM 17244
Subsystem of Anaerofustis stercorihominis DSM 17244 (cgj-tang/MAMBO_MCMC_run), a genome-scale metabolic model of Anaerofustis stercorihominis DSM 17244. It holds 39 reactions and 14 genes.
The model file names no subsystems; reactions are grouped by the subsystem or pathway that their identifiers have in BiGG, VMH, KEGG or MetaCyc, so a group may be only a fragment of its pathway.

1. 1,2 diacylglycerol transport (extracellular to cytoplasm, n-C18:0) (12DGR180ti)
   1,2-Diacyl-sn-glycerol (dioctadecanoyl, n-C18:0) [extracellular] => 1,2-Diacyl-sn-glycerol (dioctadecanoyl, n-C18:0) [cytosol]

2. 2-Demethylmenaquinone 8 uptake via ABC transporter (2DMMQ8abc)
   2-Demethylmenaquinone 8 [extracellular] + ATP [cytosol] + H2O [cytosol] => 2-Demethylmenaquinone 8 [cytosol] + ADP [cytosol] + H+ [cytosol] + phosphate [cytosol]

3. 4-Hydroxybenzoate transport via proton symport (4HBZt2)
   4-hydroxybenzoate [extracellular] + H+ [extracellular] <=> 4-hydroxybenzoate [cytosol] + H+ [cytosol]

4. 4-aminobutyrate reversible transport in via proton symport (ABUTt2r), EC 1.2.1.19
   4-Aminobutanoate [extracellular] + H+ [extracellular] <=> 4-Aminobutanoate [cytosol] + H+ [cytosol]

5. acetate transporter (ACtr)
   acetate [extracellular] <=> acetate [cytosol]

6. L-alanine reversible transport via proton symport (ALAt2r)
   L-alanine [extracellular] + H+ [extracellular] <=> L-alanine [cytosol] + H+ [cytosol]

7. L-arganine reversible transport via proton symport (ARGt2r)
   L-argininium(1+) [extracellular] + H+ [extracellular] <=> L-argininium(1+) [cytosol] + H+ [cytosol]

8. arsenite transport via diffusion (ASO3t)
   arsenite [extracellular] <=> arsenite [cytosol]
   Genes: 6666666.58838.peg.1044

9. Biotin transport via ABC system (BTNabc)
   ATP [cytosol] + Biotin [extracellular] + H2O [cytosol] => ADP [cytosol] + Biotin [cytosol] + H+ [cytosol] + phosphate [cytosol]
   Genes: 6666666.58838.peg.1787 or 6666666.58838.peg.1483

10. Butyrate transport via proton symport, reversible (BUTt2r)
   butyrate [extracellular] + H+ [extracellular] <=> butyrate [cytosol] + H+ [cytosol]

11. Calcium transport via proton antiport, irreversible (CAt4i)
   calcium(2+) [extracellular] + H+ [cytosol] => calcium(2+) [cytosol] + H+ [extracellular]

12. CO2 transporter via diffusion (CO2t)
   CO2 [extracellular] <=> CO2 [cytosol]

13. L-cysteine reversible transport via proton symport (CYSt2r)
   L-cysteine [extracellular] + H+ [extracellular] <=> L-cysteine [cytosol] + H+ [cytosol]

14. D-lactate transport via proton symport (D_LACt2)
   H+ [extracellular] + (R)-lactate [extracellular] <=> H+ [cytosol] + (R)-lactate [cytosol]

15. formate transport via diffusion (FORt)
   Formate [extracellular] <=> Formate [cytosol]

16. hydrolysis of Glycylleucine in the small intestine for cellular uptake (GLYLEUHYDROc), EC 3.4.11.2
   Glycylleucine + H2O <=> Glycine + L-leucine  (cytosol)
   Genes: 6666666.58838.peg.1965

17. hydrolysis of Prolylglycine in the small intestine for cellular uptake (GLYPROPRO1c), EC 3.4.13.18
   Glycylproline + H2O <=> Glycine + L-proline  (cytosol)
   Genes: 6666666.58838.peg.1965

18. glycine reversible transport via proton symport (GLYt2r)
   Glycine [extracellular] + H+ [extracellular] <=> Glycine [cytosol] + H+ [cytosol]

19. proline transporter (PROt4r)
   Sodium [extracellular] + L-proline [extracellular] <=> Sodium [cytosol] + L-proline [cytosol]
   Genes: 6666666.58838.peg.1089

20. oxidized glutathione irreversible uniport (GTHOXti3)
   Oxidized glutathione [extracellular] => Oxidized glutathione [cytosol]

21. H2O transport via diffusion (H2Ot)
   H2O [extracellular] <=> H2O [cytosol]

22. Mercury (Hg+2) ABC transporter (HG2abc)
   ATP [cytosol] + H2O [cytosol] + Hg2+ [cytosol] => ADP [cytosol] + H+ [cytosol] + Hg2+ [extracellular] + phosphate [cytosol]
   Genes: 6666666.58838.peg.490

23. H+/K+ gastric/non-gastric P-ATPase and ABC ATPase (HKt), EC 3.6.3.10
   ATP [cytosol] + H2O [cytosol] + potassium [extracellular] => ADP [cytosol] + H+ [extracellular] + potassium [cytosol] + phosphate [cytosol]
   Genes: 6666666.58838.peg.1839 or 6666666.58838.peg.1841 or 6666666.58838.peg.1840

24. Hypoxanthine transport (HYXNt)
   Hypoxanthine [extracellular] <=> Hypoxanthine [cytosol]
   Genes: 6666666.58838.peg.608

25. Lanosterol transport (LANOSTt)
   lanosterol [extracellular] <=> lanosterol [cytosol]

26. L-lysine reversible transport via proton symport (LYSt2r)
   H+ [extracellular] + L-lysinium(1+) [extracellular] <=> H+ [cytosol] + L-lysinium(1+) [cytosol]

27. Menaquinone secretion (menaquinone 7) (MK7te)
   Menaquinone 7 [extracellular] => Menaquinone 7 [cytosol]

28. Nicotinic acid transport by proton symport reversible (NACt2r)
   H+ [cytosol] + Nicotinate [cytosol] <=> H+ [extracellular] + Nicotinate [extracellular]

29. sodium proton antiporter (H:NA is 1:1) (NAt3_1)
   H+ [extracellular] + Sodium [cytosol] <=> H+ [cytosol] + Sodium [extracellular]
   Genes: 6666666.58838.peg.436 or 6666666.58838.peg.436

30. NH4tb, EC 3.2.1.18
   Ammonium [extracellular] <=> Ammonium [cytosol]
   Genes: 6666666.58838.peg.1749

31. o2 transport (diffusion) (O2t), EC 3.1.3.5
   O2 [extracellular] <=> O2 [cytosol]

32. Lead (Pb+2) ABC transporter (PBt)
   ATP [cytosol] + H2O [cytosol] + Lead [cytosol] => ADP [cytosol] + H+ [cytosol] + Lead [extracellular] + phosphate [cytosol]
   Genes: 6666666.58838.peg.490

33. Pyridoxal transport (PYDXtr), EC 3.4.2.1
   Pyridoxal [extracellular] <=> Pyridoxal [cytosol]

34. Ubiquinone-8 uptake via ABC transporter (Q8abc)
   ATP [cytosol] + H2O [cytosol] + Ubiquinone-8 [extracellular] => ADP [cytosol] + H+ [cytosol] + phosphate [cytosol] + Ubiquinone-8 [cytosol]

35. riboflavin transport in via proton symport reversible (RIBFLVt2r)
   H+ [extracellular] + Riboflavin [extracellular] <=> H+ [cytosol] + Riboflavin [cytosol]
   Genes: 6666666.58838.peg.831 or 6666666.58838.peg.1777

36. Siroheme transport via ABC system (SHEMEabc)
   ATP [cytosol] + H2O [cytosol] + Siroheme [extracellular] => ADP [cytosol] + H+ [cytosol] + phosphate [cytosol] + Siroheme [cytosol]

37. succinate transport via proton symport (SUCCt2r)
   H+ [extracellular] + Succinate [extracellular] <=> H+ [cytosol] + Succinate [cytosol]

38. thymidine transport in via sodium symport (THMDt4), EC 2.3.1.21
   Sodium [extracellular] + Thymidine [extracellular] => Sodium [cytosol] + Thymidine [cytosol]

39. Urea transport via facilitate diffusion (UREAt), EC 2.7.4.14
   Urea [extracellular] <=> Urea [cytosol]

Genes: 6666666.58838.peg.1044, 6666666.58838.peg.1787, 6666666.58838.peg.1483, 6666666.58838.peg.1965, 6666666.58838.peg.490, 6666666.58838.peg.1839, 6666666.58838.peg.1841, 6666666.58838.peg.1840, 6666666.58838.peg.608, 6666666.58838.peg.436, 6666666.58838.peg.1749, 6666666.58838.peg.1089, 6666666.58838.peg.831, 6666666.58838.peg.1777